# De Novo Triacylglycerol Biosynthesis TG(a-25:0/a-15:0/i-18:0) (SMP0110823, PW111866)

Organism: Bos taurus
Category: Metabolic

## Reactions and transport
1. NADH + Dihydroxyacetone phosphate + Hydrogen Ion => NAD + Glycerol 3-phosphate; catalyst: Glycerol-3-phosphate dehydrogenase [NAD(+)], cytoplasmic (GPD1)
2. Anteisopentacosanoyl-CoA + Glycerol 3-phosphate => Coenzyme A + LPA(a-25:0/0:0); catalyst: Dihydroxyacetone phosphate acyltransferase (GNPAT)
3. Transport: LPA(a-25:0/0:0) [Mitochondrial Outer Membrane] => LPA(a-25:0/0:0) [Endoplasmic Reticulum Membrane]
4. LPA(a-25:0/0:0) + Anteisopentadecanoyl-CoA => Coenzyme A + PA(a-25:0/a-15:0); catalyst: 1-acyl-sn-glycerol-3-phosphate acyltransferase alpha (AGPAT1)
5. Water + PA(a-25:0/a-15:0) => DG(a-25:0/a-15:0/0:0) + Phosphate; catalyst: Lipin 1 (LPIN1)
6. Isooctadecanoyl-CoA + DG(a-25:0/a-15:0/0:0) => Coenzyme A + TG(a-25:0/a-15:0/i-18:0); catalyst: Diacylglycerol O-acyltransferase 1 (DGAT1)

## Linked pathways
Glycolysis via Dihydroxyacetone phosphate

## Proteins
Glycerol-3-phosphate dehydrogenase [NAD(+)], cytoplasmic (GPD1, Q5EA88); Dihydroxyacetone phosphate acyltransferase (GNPAT, A4IF87); Lipin 1 (LPIN1, E1BPE8); Diacylglycerol O-acyltransferase 1 (DGAT1, Q8MK44); 1-acyl-sn-glycerol-3-phosphate acyltransferase alpha (AGPAT1, Q95JH2)

## Metabolites
Anteisopentacosanoyl-CoA; Anteisopentadecanoyl-CoA; Coenzyme A; DG(a-25:0/a-15:0/0:0); Dihydroxyacetone phosphate; Glycerol 3-phosphate; Hydrogen Ion; Isooctadecanoyl-CoA; LPA(a-25:0/0:0); NAD; NADH; PA(a-25:0/a-15:0); Phosphate; TG(a-25:0/a-15:0/i-18:0); Water

## Summary
A triglyceride (TG, triacylglycerol, TAG, or triacylglyceride) is an ester derived from glycerol and three fatty acids. Triglycerides are the main constituents of body fat in humans and other animals, as well as vegetable fat. They are also present in the blood to enable the bidirectional transference of adipose fat and blood glucose from the liver, and are a major component of human skin oils (Wikipedia). De novo biosynthesis of triglycerides is also known as the phosphatidic acid pathway, and it is mainly associated with the liver and adipose tissue. All membrane-localized enzymes are coloured dark green in the image. First, dihydroxyacetone phosphate (or glycerone phosphate) from glycolysis is used by the cytosolic enzyme glycerol-3-phosphate dehydrogenase [NAD(+)] to synthesize sn-glycerol 3-phosphate. Second, the mitochondrial outer membrane enzyme glycerol-3-phosphate acyltransferase esterifies an acyl-group to the sn-1 position of sn-glycerol 3-phosphate to form 1-acyl-sn-glycerol 3-phosphate (lysophosphatidic acid or LPA). The next three steps are localized to the endoplasmic reticulum membrane. The enzyme 1-acyl-sn-glycerol-3-phosphate acyltransferase converts LPA into phosphatidic acid (1,2-diacyl-sn-glycerol 3-phosphate) by esterifying an acyl-group to the sn-2 position of the glycerol backbone. Next, magnesium-dependent phosphatidate phosphatase catalyzes the conversion of phosphatidic acid into diacylglycerol. Last, the enzyme diacylglycerol O-acyltransferase synthesizes triacylglycerol from diacylglycerol and a fatty acyl-CoA.